Model Exported from COBRA Toolbox (emilpaulitz/PCM): MetaCyc:glycolysis I (from glucose 6-phosphate)
Organism: an organism or community that the file does not name
30 reactions and 18 genes.

reaction | equation | compartment | EC | gene rule | PMID
Pyr kinase | Adenosine 5-diphosphate + Phosphoenolpyruvate + H+, proton + 0.00453322 prot_G00370 + 0.00471191 prot_G00958 → Adenosine 5-triphosphate + Pyruvate | chloroplast | 2.7.1.40 | ATSus_1_1G39000 and ATSus_1_3G32190 | -
ATP:pyruvate,water phosphotransferase | H2O, water + Adenosine 5-triphosphate + Pyruvate + 0.447505 prot_standard → Adenosine 5-monophosphate + Orthophosphate + Phosphoenolpyruvate + 2 H+, proton | chloroplast | 2.7.9.2 | - | -
Pyr kinase | Adenosine 5-diphosphate + Phosphoenolpyruvate + H+, proton + 0.00471191 prot_G00958 + 0.00459929 prot_G01349 → Adenosine 5-triphosphate + Pyruvate | chloroplast | 2.7.1.40 | ATSus_1_3G32190 and ATSus_1_5G51710 | -
ATP:D-fructose-6-phosphate 1-phosphotransferase | Adenosine 5-triphosphate + H+, proton + D-Fructose 6-phosphate + 0.226403 prot_G00477 → Adenosine 5-diphosphate + Fructose 1,6-bisphosphate | chloroplast | 2.7.1.11 | ATSus_1_2G22100 | -
ATP:3-phospho-D-glycerate 1-phosphotransferase (reversible) | Adenosine 5-diphosphate + 3-Phospho-D-glyceroyl phosphate + 0.00436427 prot_G00212 → Adenosine 5-triphosphate + 3-Phosphoglycerate | chloroplast | 2.7.2.3 | ATSus_1_1G51310 | -
ATP:D-fructose-6-phosphate 1-phosphotransferase | Adenosine 5-triphosphate + H+, proton + D-Fructose 6-phosphate + 0.226306 prot_G01508 → Adenosine 5-diphosphate + Fructose 1,6-bisphosphate | chloroplast | 2.7.1.11 | ATSus_1_5G60180 | -
ATP:3-phospho-D-glycerate 1-phosphotransferase (reversible) | Adenosine 5-diphosphate + 3-Phospho-D-glyceroyl phosphate + 0.00436922 prot_G00832 → Adenosine 5-triphosphate + 3-Phosphoglycerate | chloroplast | 2.7.2.3 | ATSus_1_3G21670 | -
ATP:3-phospho-D-glycerate 1-phosphotransferase | Adenosine 5-triphosphate + 3-Phosphoglycerate + 0.135668 prot_G00212 → Adenosine 5-diphosphate + 3-Phospho-D-glyceroyl phosphate | chloroplast | 2.7.2.3 | ATSus_1_1G51310 | -
D-glyceraldehyde-3-phosphate:NAD+ oxidoreductase (phosphorylating) (reversible) | Nicotinamide adenine dinucleotide - reduced + H+, proton + 3-Phospho-D-glyceroyl phosphate + 0.140667 prot_G00076 → Orthophosphate + Glyceraldehyde 3-phosphate + Nicotinamide adenine dinucleotide | chloroplast | 1.2.1.12, 1.2.1.59 | ATSus_1_1G25060 | -
D-glyceraldehyde-3-phosphate aldose-ketose-isomerase | Glyceraldehyde 3-phosphate + 0.00227585 prot_G00655 → glycerone phosphate | chloroplast | 5.3.1.1 | ATSus_1_2G20970 | -
D-glyceraldehyde-3-phosphate aldose-ketose-isomerase (reversible) | glycerone phosphate + 0.00710571 prot_G00655 → Glyceraldehyde 3-phosphate | chloroplast | 5.3.1.1 | ATSus_1_2G20970 | -
D-glyceraldehyde-3-phosphate:NAD+ oxidoreductase (phosphorylating) | Orthophosphate + Glyceraldehyde 3-phosphate + Nicotinamide adenine dinucleotide + 0.0862292 prot_G00076 → Nicotinamide adenine dinucleotide - reduced + H+, proton + 3-Phospho-D-glyceroyl phosphate | chloroplast | 1.2.1.12, 1.2.1.59 | ATSus_1_1G25060 | -
D-glyceraldehyde-3-phosphate:NAD+ oxidoreductase (phosphorylating) (reversible) | Nicotinamide adenine dinucleotide - reduced + H+, proton + 3-Phospho-D-glyceroyl phosphate + 0.140475 prot_G00001 → Orthophosphate + Glyceraldehyde 3-phosphate + Nicotinamide adenine dinucleotide | chloroplast | 1.2.1.12, 1.2.1.59 | ATSus_1_1G71230 | -
D-glyceraldehyde-3-phosphate:NAD+ oxidoreductase (phosphorylating) | Orthophosphate + Glyceraldehyde 3-phosphate + Nicotinamide adenine dinucleotide + 0.0861111 prot_G00001 → Nicotinamide adenine dinucleotide - reduced + H+, proton + 3-Phospho-D-glyceroyl phosphate | chloroplast | 1.2.1.12, 1.2.1.59 | ATSus_1_1G71230 | -
D-fructose-1,6-bisphosphate D-glyceraldehyde-3-phosphate-lyase (glycerone-phosphate-forming) (reversible) | 4 H+, proton + glycerone phosphate + Glyceraldehyde 3-phosphate + 1.22417 prot_G00512 → Fructose 1,6-bisphosphate | chloroplast | 4.1.2.13 | ATSus_1_2G10250 | -
D-Fructose-1,6-bisphosphate 1-phosphohydrolase | H2O, water + Fructose 1,6-bisphosphate + 4.18033 prot_G00737 → Orthophosphate + 2 H+, proton + D-Fructose 6-phosphate | chloroplast | 3.1.3.11 | ATSus_1_3G49840 | -
D-fructose-1,6-bisphosphate D-glyceraldehyde-3-phosphate-lyase (glycerone-phosphate-forming) (reversible) | 4 H+, proton + glycerone phosphate + Glyceraldehyde 3-phosphate + 1.24014 prot_G00515 → Fructose 1,6-bisphosphate | chloroplast | 4.1.2.13 | ATSus_1_2G21130 | -
D-fructose-1,6-bisphosphate D-glyceraldehyde-3-phosphate-lyase (glycerone-phosphate-forming) | Fructose 1,6-bisphosphate + 0.151835 prot_G00512 → 4 H+, proton + glycerone phosphate + Glyceraldehyde 3-phosphate | chloroplast | 4.1.2.13 | ATSus_1_2G10250 | -
D-fructose-1,6-bisphosphate D-glyceraldehyde-3-phosphate-lyase (glycerone-phosphate-forming) (reversible) | 4 H+, proton + glycerone phosphate + Glyceraldehyde 3-phosphate + 1.24274 prot_G01108 → Fructose 1,6-bisphosphate | chloroplast | 4.1.2.13 | ATSus_1_4G46180 | -
D-fructose-1,6-bisphosphate D-glyceraldehyde-3-phosphate-lyase (glycerone-phosphate-forming) | Fructose 1,6-bisphosphate + 0.153816 prot_G00515 → 4 H+, proton + glycerone phosphate + Glyceraldehyde 3-phosphate | chloroplast | 4.1.2.13 | ATSus_1_2G21130 | -
D-fructose-1,6-bisphosphate D-glyceraldehyde-3-phosphate-lyase (glycerone-phosphate-forming) | Fructose 1,6-bisphosphate + 0.154139 prot_G01108 → 4 H+, proton + glycerone phosphate + Glyceraldehyde 3-phosphate | chloroplast | 4.1.2.13 | ATSus_1_4G46180 | -
alpha-D-Glucose 6-phosphate ketol-isomerase (reversible) | D-Fructose 6-phosphate + 0.0239154 prot_G01161 → alpha-D-Glucose 6-phosphate | chloroplast | 5.3.1.9 | ATSus_1_4G31720 | -
alpha-D-Glucose 6-phosphate ketol-isomerase | alpha-D-Glucose 6-phosphate + 0.00466817 prot_G01161 → D-Fructose 6-phosphate | chloroplast | 5.3.1.9 | ATSus_1_4G31720 | -
ATP:3-phospho-D-glycerate 1-phosphotransferase | Adenosine 5-triphosphate + 3-Phosphoglycerate + 0.135823 prot_G00832 → Adenosine 5-diphosphate + 3-Phospho-D-glyceroyl phosphate | chloroplast | 2.7.2.3 | ATSus_1_3G21670 | -
D-phosphoglycerate 2,3-phosphomutase (reversible) | 3-Phosphoglycerate + 0.0163868 prot_G00107 → 2-Phosphoglycerate | chloroplast | 5.4.2.11, 5.4.2.12 | ATSus_1_1G30610 | -
2-phospho-D-glycerate hydro-lyase (phosphoenolpyruvate-forming) | 2-Phosphoglycerate + 0.0517645 prot_G00308 → H2O, water + Phosphoenolpyruvate | chloroplast | 4.2.1.11 | ATSus_1_1G65900 | -
2-phospho-D-glycerate hydro-lyase (phosphoenolpyruvate-forming) (reversible) | H2O, water + Phosphoenolpyruvate + 0.349452 prot_G00308 → 2-Phosphoglycerate | chloroplast | 4.2.1.11 | ATSus_1_1G65900 | -
D-phosphoglycerate 2,3-phosphomutase | 2-Phosphoglycerate + 0.00271406 prot_G00107 → 3-Phosphoglycerate | chloroplast | 5.4.2.11, 5.4.2.12 | ATSus_1_1G30610 | -
D-phosphoglycerate 2,3-phosphomutase (reversible) | 3-Phosphoglycerate + 0.016358 prot_G00202 → 2-Phosphoglycerate | chloroplast | 5.4.2.11, 5.4.2.12 | ATSus_1_1G69800 | -
D-phosphoglycerate 2,3-phosphomutase | 2-Phosphoglycerate + 0.00270929 prot_G00202 → 3-Phosphoglycerate | chloroplast | 5.4.2.11, 5.4.2.12 | ATSus_1_1G69800 | -

Genes: ATSus_1_1G39000, ATSus_1_3G32190, ATSus_1_5G51710, ATSus_1_1G65900, ATSus_1_2G22100, ATSus_1_5G60180, ATSus_1_3G49840, ATSus_1_2G20970, ATSus_1_1G25060, ATSus_1_1G71230, ATSus_1_2G10250, ATSus_1_2G21130, ATSus_1_4G46180, ATSus_1_1G51310, ATSus_1_3G21670, ATSus_1_1G30610, ATSus_1_1G69800, ATSus_1_4G31720